Lactobacillus paracollinoides strain TMW 1.1994 (Tjmoutinho/Lactobacillus): alpha-Linolenic acid metabolism
Organism: Secundilactobacillus paracollinoides
3 reactions and 5 genes.
The model file names no subsystems; reactions are grouped by the subsystem or pathway that their identifiers have in BiGG, VMH, KEGG or MetaCyc, so a group may be only a fragment of its pathway.

1. rxn07680 (rxn07680_c), EC 1.1.1.211, 1.1.1.35
   NAD + 3-Hydroxy-OPC8-CoA <=> NADH + H+ + 3-Oxo-OPC8-CoA  (cytosol)
   Genes: 240427_._20_._peg_._235 or 240427_._20_._peg_._2948 or 240427_._20_._peg_._408 or 240427_._20_._peg_._450 or 240427_._20_._peg_._651

2. rxn07688 (rxn07688_c), EC 1.1.1.211, 1.1.1.35
   NAD + 3-Hydroxy-OPC4-CoA <=> NADH + H+ + 3-Oxo-OPC4-CoA  (cytosol)
   Genes: 240427_._20_._peg_._235 or 240427_._20_._peg_._2948 or 240427_._20_._peg_._408 or 240427_._20_._peg_._450 or 240427_._20_._peg_._651

3. rxn07684 (rxn07684_c), EC 1.1.1.211, 1.1.1.35
   NAD + 3-Hydroxy-OPC6-CoA <=> NADH + H+ + 3-Oxo-OPC6-CoA  (cytosol)
   Genes: 240427_._20_._peg_._235 or 240427_._20_._peg_._2948 or 240427_._20_._peg_._408 or 240427_._20_._peg_._450 or 240427_._20_._peg_._651